One subsystem of SRR9222477.asm1 (Gibbons-Lab/2021_microbiome_course_data), a genome-scale metabolic model of an organism or community that the file does not name: 4 reactions and 7 genes.
The model file names no subsystems; reactions are grouped by the subsystem or pathway that their identifiers have in BiGG, VMH, KEGG or MetaCyc, so a group may be only a fragment of its pathway.

1. Fatty acid biosynthesis (n-C14:1)
   Dodecanoyl-ACP (n-C12:0ACP) + 2 H+ + Malonyl-[acyl-carrier protein] + NADPH -> Acyl carrier protein + CO2 + H2O + NADP+ + Cis-tetradec-7-enoyl-[acyl-carrier protein] (n-C14:1)  (cytosol)
   Genes: (k141_116_14 and k141_188_8 and k141_71_103 and k141_72_37) or (k141_116_14 and k141_71_103 and k141_72_37 and k141_99_101)

2. B-ketoacyl synthetase (octadecanoate), EC 2.3.1.41
   Acetyl-CoA + 23 H+ + 8 Malonyl CoA + 16 NADPH -> 8 CO2 + 9 CoA + 7 H2O + 16 NADP+ + Octadecanoate (n-C18:0)  (cytosol)
   Genes: (k141_188_8 and k141_71_103 and k141_72_37 and k141_98_5) or (k141_188_8 and k141_61_266 and k141_71_103 and k141_72_37 and k141_98_5)

3. B-ketoacyl synthetase (n-C18:1)
   Acetyl-CoA + 22 H+ + 8 Malonyl CoA + 15 NADPH -> 8 CO2 + 9 CoA + 7 H2O + 15 NADP+ + Octadecenoate (n-C18:1)  (cytosol)
   Genes: (k141_188_8 and k141_71_103 and k141_72_37 and k141_98_5) or (k141_188_8 and k141_61_266 and k141_71_103 and k141_72_37 and k141_98_5)

4. B-ketoacyl synthetase (n-C16:1)
   Acetyl-CoA + 19 H+ + 7 Malonyl CoA + 13 NADPH -> 7 CO2 + 8 CoA + 6 H2O + Hexadecenoate (n-C16:1) + 13 NADP+  (cytosol)
   Genes: (k141_188_8 and k141_71_103 and k141_72_37 and k141_98_5) or (k141_188_8 and k141_61_266 and k141_71_103 and k141_72_37 and k141_98_5)

Genes: k141_116_14, k141_188_8, k141_71_103, k141_72_37, k141_99_101, k141_98_5, k141_61_266

Subsystem: Fatty acid synthesis